One subsystem of Path2Models BMID000000140600, a genome-scale metabolic model of Hydrogenobaculum sp. (strain Y04AAS1): 28 reactions and 52 genes.
The model assigns no subsystems; reactions are grouped by the KEGG pathway of their KEGG reaction, so a group may be only a fragment of its pathway. Arrows are two-way because the pipeline did not curate directions.

1. Acetyl-CoA:carbon-dioxide ligase (ADP-forming), EC 6.4.1.2
   H(+) + malonyl-CoA(5-) + ADP + phosphate <=> acetyl-CoA(4-) + ATP + bicarbonate  (intracellular)
   Genes: HY04AAS1_0355 or HY04AAS1_0829 or HY04AAS1_1026 or HY04AAS1_1377

2. Pyruvate:carbon-dioxide ligase (ADP-forming), EC 6.4.1.1
   pyruvate + ATP + bicarbonate <=> H(+) + oxaloacetate + ADP + phosphate  (intracellular)
   Genes: HY04AAS1_0631 or HY04AAS1_0779 or HY04AAS1_1434 or HY04AAS1_1435

3. (S)-malate:NAD+ oxidoreductase, EC 1.1.1.299, 1.1.1.37, 1.1.1.38
   H(+) + NADH(2-) + oxaloacetate <=> NAD(+) + (S)-malate  (intracellular)
   Genes: HY04AAS1_0605 or MetaCyc_GH30_200_MONOMER

4. (S)-malate hydro-lyase (fumarate-forming), EC 4.2.1.2
   H2O + fumarate(2-) <=> (S)-malate  (intracellular)
   Genes: HY04AAS1_0494 or MetaCyc_GH30_511_MONOMER

5. (S)-malate:NADP+ oxidoreductase, EC 1.1.1.299, 1.1.1.82
   H(+) + oxaloacetate + NADPH <=> NADP(+) + (S)-malate  (intracellular)
   Genes: HY04AAS1_0605 or MetaCyc_GH30_623_MONOMER

6. (S)-malate:NAD+ oxidoreductase (decarboxylating), EC 1.1.1.38, 1.1.1.39, 1.1.1.40, 4.1.1.3
   NAD(+) + (S)-malate <=> NADH(2-) + CO(2) + pyruvate  (intracellular)
   Genes: MetaCyc_GH30_623_MONOMER

7. pyruvate:ferredoxin 2-oxidoreductase (CoA-acetylating), EC 1.2.7.-, 1.2.7.1
   H(+) + CO(2) + reduced ferredoxin + acetyl-CoA(4-) <=> CoA + oxidized ferredoxin + pyruvate  (intracellular)
   Genes: HY04AAS1_0040 or HY04AAS1_0041 or HY04AAS1_0042 or HY04AAS1_1635 or HY04AAS1_1636 or HY04AAS1_1637 or HY04AAS1_0328 or HY04AAS1_1240 or MetaCyc_GH30_43_MONOMER or MetaCyc_GH30_555_MONOMER or MetaCyc_GH30_1485_MONOMER or MetaCyc_GH30_1691_MONOMER

8. ATP:pyruvate 2-O-phosphotransferase, EC 2.7.1.40
   pyruvate + ATP <=> H(+) + ADP + phosphoenolpyruvate  (intracellular)
   Genes: HY04AAS1_0582 or HY04AAS1_0970 or HY04AAS1_1583 or MetaCyc_GH30_600_MONOMER

9. ATP:pyruvate,water phosphotransferase, EC 2.7.9.2
   H2O + pyruvate + ATP <=> 2 H(+) + AMP + phosphoenolpyruvate + phosphate  (intracellular)
   Genes: HY04AAS1_1583 or HY04AAS1_0582 or MetaCyc_GH30_1637_MONOMER

10. NTP:pyruvate O2-phosphotransferase, EC 2.7.1.40
   pyruvate + ribonucleoside triphosphate <=> ribonucleoside diphosphate + phosphoenolpyruvate  (intracellular)
   Genes: HY04AAS1_0582 or HY04AAS1_1583

11. ATP:oxaloacetate carboxy-lyase (transphosphorylating;phosphoenolpyruvate-forming), EC 4.1.1.49
   CO(2) + ADP + phosphoenolpyruvate <=> ATP + oxaloacetate  (intracellular)

12. oxaloacetate carboxy-lyase (pyruvate-forming), EC 1.1.1.38, 1.1.1.40, 4.1.1.-, 4.1.1.3
   H(+) + oxaloacetate <=> CO(2) + pyruvate  (intracellular)
   Genes: HY04AAS1_0631 or HY04AAS1_0779 or HY04AAS1_1434 or HY04AAS1_1435 or MetaCyc_GH30_652_MONOMER or MetaCyc_GH30_1483_MONOMER

13. pyruvate:thiamin diphosphate acetaldehydetransferase (decarboxylating), EC 1.2.4.1, 2.2.1.6, 4.1.1.1
   H(+) + H(+) + pyruvate + Thiamine diphosphate <=> CO(2) + 2-Hydroxyethyl-ThPP  (intracellular)
   Genes: HY04AAS1_1202 or HY04AAS1_1203 or HY04AAS1_0328 or HY04AAS1_1240 or HY04AAS1_0040 or HY04AAS1_0041 or HY04AAS1_0042 or HY04AAS1_1635 or HY04AAS1_1636 or HY04AAS1_1637

14. R03270, EC 1.2.4.1
   H(+) + [Dihydrolipoyllysine-residue acetyltransferase] S-acetyldihydrolipoyllysine + Thiamine diphosphate <=> 2-Hydroxyethyl-ThPP + Enzyme N6-(lipoyl)lysine  (intracellular)
   Genes: HY04AAS1_0328 or HY04AAS1_1240 or HY04AAS1_0040 or HY04AAS1_0041 or HY04AAS1_0042 or HY04AAS1_1635 or HY04AAS1_1636 or HY04AAS1_1637

15. enzyme N6-(dihydrolipoyl)lysine:NAD+ oxidoreductase, EC 1.8.1.4
   H(+) + NADH(2-) + Enzyme N6-(lipoyl)lysine <=> dihydrolipoylprotein + NAD(+)  (intracellular)
   Genes: HY04AAS1_0328 or HY04AAS1_1240 or HY04AAS1_0082 or HY04AAS1_0537 or HY04AAS1_1436 or HY04AAS1_1437 or HY04AAS1_0040 or HY04AAS1_0041 or HY04AAS1_0042 or HY04AAS1_1635 or HY04AAS1_1636 or HY04AAS1_1637

16. acetyl-CoA:enzyme N6-(dihydrolipoyl)lysine S-acetyltransferase, EC 2.3.1.12
   dihydrolipoylprotein + acetyl-CoA(4-) <=> CoA + [Dihydrolipoyllysine-residue acetyltransferase] S-acetyldihydrolipoyllysine  (intracellular)
   Genes: HY04AAS1_0328 or HY04AAS1_1240 or HY04AAS1_0040 or HY04AAS1_0041 or HY04AAS1_0042 or HY04AAS1_1635 or HY04AAS1_1636 or HY04AAS1_1637

17. (R)-Lactate:NAD+ oxidoreductase, EC 1.1.1.28
   H(+) + NADH(2-) + pyruvate <=> (R)-lactate + NAD(+)  (intracellular)
   Genes: HY04AAS1_0837 or MetaCyc_GH30_865_MONOMER

18. (S)-Lactate:NAD+ oxidoreductase, EC 1.1.1.27
   H(+) + NADH(2-) + pyruvate <=> (S)-lactate + NAD(+)  (intracellular)
   Genes: MetaCyc_GH30_623_MONOMER

19. (S)-Malate:NADP+ oxidoreductase(oxaloacetate-decarboxylating), EC 1.1.1.38, 1.1.1.39, 1.1.1.40, 4.1.1.3
   CO(2) + pyruvate + NADPH <=> NADP(+) + (S)-malate  (intracellular)
   Genes: MetaCyc_GH30_623_MONOMER

20. Acetyl-CoA:formate C-acetyltransferase, EC 1.97.1.4, 2.3.1.54
   CoA + pyruvate <=> acetyl-CoA(4-) + formate  (intracellular)
   Genes: HY04AAS1_0040 or HY04AAS1_0041 or HY04AAS1_0042 or HY04AAS1_0328 or HY04AAS1_1240 or HY04AAS1_1635 or HY04AAS1_1636 or HY04AAS1_1637

21. acetyl-CoA:3-methyl-2-oxobutanoate C-acetyltransferase (thioester-hydrolysing, carboxymethyl-forming), EC 2.3.3.13, 4.1.3.12
   H2O + acetyl-CoA(4-) + 3-methyl-2-oxobutanoate <=> H(+) + CoA + (2S)-2-isopropylmalate(2-)  (intracellular)
   Genes: HY04AAS1_1183 or HY04AAS1_1204 or MetaCyc_GH30_1222_MONOMER

22. acetyl adenylate:CoA acetyltransferase, EC 6.2.1.1
   H(+) + AMP + acetyl-CoA(4-) <=> CoA + acetyl AMP  (intracellular)
   Genes: HY04AAS1_0089

23. ATP:acetate adenylyltransferase, EC 6.2.1.1
   H(+) + acetate + ATP <=> diphosphate(3-) + acetyl AMP  (intracellular)
   Genes: HY04AAS1_0089

24. Acetate:CoA ligase (ADP-forming), EC 6.2.1.13
   CoA + acetate + ATP <=> acetyl-CoA(4-) + ADP + phosphate  (intracellular)
   Genes: HY04AAS1_0089 or MetaCyc_GH30_46_MONOMER or MetaCyc_GH30_1602_MONOMER or MetaCyc_GH30_1688_MONOMER

25. acetyl-CoA:phosphate acetyltransferase, EC 2.3.1.8
   CoA + acetyl phosphate(2-) <=> acetyl-CoA(4-) + phosphate  (intracellular)

26. Acetyl phosphate phosphohydrolase, EC 3.6.1.7
   H2O + acetyl phosphate(2-) <=> H(+) + acetate + phosphate  (intracellular)
   Genes: HY04AAS1_0163

27. ATP:acetate phosphotransferase, EC 2.7.2.1, 2.7.2.15
   acetyl phosphate(2-) + ADP <=> acetate + ATP  (intracellular)
   Genes: MetaCyc_GH30_102_MONOMER

28. Succinate:ubiquinone oxidoreductase, EC 1.3.5.1
   succinate(2-) + Ubiquinone <=> Ubiquinol + fumarate(2-)  (intracellular)
   Genes: HY04AAS1_0305 or HY04AAS1_0635 or HY04AAS1_0741

Genes: HY04AAS1_0582, HY04AAS1_0970, HY04AAS1_1583, MetaCyc_GH30_600_MONOMER, HY04AAS1_0328, HY04AAS1_1240, HY04AAS1_0082, HY04AAS1_0537, HY04AAS1_1436, HY04AAS1_1437, HY04AAS1_0040, HY04AAS1_0041, HY04AAS1_0042, HY04AAS1_1635, HY04AAS1_1636, HY04AAS1_1637, MetaCyc_GH30_43_MONOMER, MetaCyc_GH30_555_MONOMER, MetaCyc_GH30_1485_MONOMER, MetaCyc_GH30_1691_MONOMER, HY04AAS1_0494, MetaCyc_GH30_511_MONOMER, HY04AAS1_0605, MetaCyc_GH30_200_MONOMER, HY04AAS1_0631, HY04AAS1_0779, HY04AAS1_1434, HY04AAS1_1435, HY04AAS1_1183, HY04AAS1_1204, MetaCyc_GH30_1222_MONOMER, MetaCyc_GH30_1637_MONOMER, HY04AAS1_0837, MetaCyc_GH30_865_MONOMER, HY04AAS1_0089, HY04AAS1_0355, HY04AAS1_0829, HY04AAS1_1026, HY04AAS1_1377, HY04AAS1_0163, HY04AAS1_1202, HY04AAS1_1203, MetaCyc_GH30_652_MONOMER, MetaCyc_GH30_1483_MONOMER, MetaCyc_GH30_46_MONOMER, MetaCyc_GH30_1602_MONOMER, MetaCyc_GH30_1688_MONOMER, HY04AAS1_0305, HY04AAS1_0635, HY04AAS1_0741, MetaCyc_GH30_623_MONOMER, MetaCyc_GH30_102_MONOMER

Subsystem: Pyruvate metabolism